# Biosynthesis of secondary metabolites - Leclercia sp. LSNIH1 (part 1 of 3)
KEGG pathway lei01110
Organism: Leclercia sp. LSNIH1 (Prokaryotes > Bacteria > Enterobacteria > Leclercia)
Derived from the reference map by orthology, which does not show that the pathway is active here.
Class: Pathway map

Heme biosynthesis, plants and bacteria, glutamate => heme (module M00121, complete in this genome):
1) L-Glutamate <=> L-Glutamyl-tRNA(Glu). tRNA(Glu) + L-Glutamate + ATP <=> L-Glutamyl-tRNA(Glu) + Diphosphate + AMP (R05578, EC 6.1.1.17). Catalysed by glutamyl-tRNA synthetase: C2U54_21620.
2) L-Glutamyl-tRNA(Glu) <=> (S)-4-Amino-5-oxopentanoate. L-Glutamyl-tRNA(Glu) + NADPH + H+ <=> (S)-4-Amino-5-oxopentanoate + tRNA(Glu) + NADP+ (R04109, EC 1.2.1.70). Catalysed by glutamyl-tRNA reductase: C2U54_18335.
3) (S)-4-Amino-5-oxopentanoate <=> 5-Aminolevulinate. 5-Aminolevulinate <=> (S)-4-Amino-5-oxopentanoate (R02272, EC 5.4.3.8). Catalysed by glutamate-1-semialdehyde 2,1-aminomutase: hemL (C2U54_09020).
4) 5-Aminolevulinate <=> Porphobilinogen. 2 5-Aminolevulinate <=> Porphobilinogen + 2 H2O (R00036, EC 4.2.1.24). Catalysed by porphobilinogen synthase: C2U54_09645.
5) Porphobilinogen <=> Hydroxymethylbilane. 4 Porphobilinogen + H2O <=> Hydroxymethylbilane + 4 Ammonia (R00084, EC 2.5.1.61). Catalysed by hydroxymethylbilane synthase: C2U54_03765.
6) Hydroxymethylbilane <=> Uroporphyrinogen III. Hydroxymethylbilane <=> Uroporphyrinogen III + H2O (R03165, EC 4.2.1.75). Catalysed by uroporphyrinogen-III synthase: C2U54_03770.
7) Uroporphyrinogen III <=> Coproporphyrinogen III. Uroporphyrinogen III <=> Coproporphyrinogen III + 4 CO2 (R03197, EC 4.1.1.37). Catalysed by uroporphyrinogen decarboxylase: C2U54_05985.
8) Coproporphyrinogen III <=> Protoporphyrinogen IX. Coproporphyrinogen III + Oxygen <=> Protoporphyrinogen IX + 2 CO2 + 2 H2O (R03220, EC 1.3.3.3). Catalysed by coproporphyrinogen III oxidase: C2U54_21765. Alternatively: Coproporphyrinogen III + 2 S-Adenosyl-L-methionine <=> Protoporphyrinogen IX + 2 CO2 + 2 L-Methionine + 2 5'-Deoxyadenosine (R06895, EC 1.3.98.3). Catalysed by oxygen-independent coproporphyrinogen III oxidase: hemN (C2U54_04545).
9) Protoporphyrinogen IX <=> Protoporphyrin. Protoporphyrinogen IX + 3 Quinone <=> Protoporphyrin + 3 Hydroquinone (R09489, EC 1.3.5.3). Catalysed by menaquinone-dependent protoporphyrinogen oxidase: C2U54_03545.
10) Protoporphyrin <=> Heme. Protoporphyrin + Fe2+ <=> Heme + 2 H+ (R00310, EC 4.98.1.1). Catalysed by protoporphyrin/coproporphyrin ferrochelatase: C2U54_10200.

Valine/isoleucine biosynthesis, pyruvate => valine / 2-oxobutanoate => isoleucine (module M00019, complete in this genome):
1) Pyruvate <=> (S)-2-Acetolactate. (S)-2-Acetolactate + CO2 <=> 2 Pyruvate (R00226, EC 2.2.1.6). Catalysed by acetolactate synthase I/II/III large subunit: C2U54_00370, C2U54_03930, ilvB (C2U54_05015), C2U54_08665; acetolactate synthase I/III small subunit: C2U54_05020, C2U54_08670; acetolactate synthase II small subunit: C2U54_03925.
2) (S)-2-Acetolactate <=> 3-Hydroxy-3-methyl-2-oxobutanoic acid (R05071, EC 1.1.1.86). Catalysed by ketol-acid reductoisomerase: C2U54_03900.
3) 3-Hydroxy-3-methyl-2-oxobutanoic acid <=> (R)-2,3-Dihydroxy-3-methylbutanoate. (R)-2,3-Dihydroxy-3-methylbutanoate + NADP+ <=> 3-Hydroxy-3-methyl-2-oxobutanoic acid + NADPH + H+ (R04440, EC 1.1.1.86). Catalysed by ketol-acid reductoisomerase: C2U54_03900.
* Alternative to steps 2-3: (S)-2-Acetolactate => (R)-2,3-Dihydroxy-3-methylbutanoate. (R)-2,3-Dihydroxy-3-methylbutanoate + NADP+ <=> (S)-2-Acetolactate + NADPH + H+ (R04439, EC 1.1.1.86). Catalysed by ketol-acid reductoisomerase: C2U54_03900.
4) (R)-2,3-Dihydroxy-3-methylbutanoate <=> 3-Methyl-2-oxobutanoic acid. (R)-2,3-Dihydroxy-3-methylbutanoate <=> 3-Methyl-2-oxobutanoic acid + H2O (R04441, EC 4.2.1.9). Catalysed by dihydroxy-acid dehydratase: C2U54_03915.
5) 3-Methyl-2-oxobutanoic acid <=> L-Valine. L-Valine + 2-Oxoglutarate <=> 3-Methyl-2-oxobutanoic acid + L-Glutamate (R01214, EC 2.6.1.42). Catalysed by branched-chain amino acid aminotransferase: C2U54_03920.
6) New starting compound: 2-Oxobutanoate <=> (S)-2-Aceto-2-hydroxybutanoate. Pyruvate + 2-Oxobutanoate <=> (S)-2-Aceto-2-hydroxybutanoate + CO2 (R08648, EC 2.2.1.6). Catalysed by acetolactate synthase I/II/III large subunit: C2U54_00370, C2U54_03930, ilvB, C2U54_08665; acetolactate synthase I/III small subunit: C2U54_05020, C2U54_08670; acetolactate synthase II small subunit: C2U54_03925.
7) (S)-2-Aceto-2-hydroxybutanoate <=> (R)-3-Hydroxy-3-methyl-2-oxopentanoate (R05069, EC 1.1.1.86). Catalysed by ketol-acid reductoisomerase: C2U54_03900.
8) (R)-3-Hydroxy-3-methyl-2-oxopentanoate <=> (R)-2,3-Dihydroxy-3-methylpentanoate. (R)-2,3-Dihydroxy-3-methylpentanoate + NADP+ <=> (R)-3-Hydroxy-3-methyl-2-oxopentanoate + NADPH + H+ (R05068, EC 1.1.1.86). Catalysed by ketol-acid reductoisomerase: C2U54_03900.
9) (R)-2,3-Dihydroxy-3-methylpentanoate <=> (S)-3-Methyl-2-oxopentanoic acid. (R)-2,3-Dihydroxy-3-methylpentanoate <=> (S)-3-Methyl-2-oxopentanoic acid + H2O (R05070, EC 4.2.1.9). Catalysed by dihydroxy-acid dehydratase: C2U54_03915.
10) (S)-3-Methyl-2-oxopentanoic acid <=> L-Isoleucine. L-Isoleucine + 2-Oxoglutarate <=> (S)-3-Methyl-2-oxopentanoic acid + L-Glutamate (R02199, EC 2.6.1.42). Catalysed by branched-chain amino acid aminotransferase: C2U54_03920.

Histidine biosynthesis, PRPP => histidine (module M00026, complete in this genome):
1) 5-Phospho-alpha-D-ribose 1-diphosphate <=> 1-(5-Phospho-D-ribosyl)-ATP. 1-(5-Phospho-D-ribosyl)-ATP + Diphosphate <=> ATP + 5-Phospho-alpha-D-ribose 1-diphosphate (R01071, EC 2.4.2.17). Catalysed by ATP phosphoribosyltransferase: C2U54_19715.
2) 1-(5-Phospho-D-ribosyl)-ATP <=> Phosphoribosyl-AMP. 1-(5-Phospho-D-ribosyl)-ATP + H2O <=> Phosphoribosyl-AMP + Diphosphate (R04035, EC 3.6.1.31). Catalysed by phosphoribosyl-AMP cyclohydrolase / phosphoribosyl-ATP pyrophosphohydrolase: C2U54_19750.
3) Phosphoribosyl-AMP <=> 5-(5-Phospho-D-ribosylaminoformimino)-1-(5-phosphoribosyl)-imidazole-4-carboxamide. Phosphoribosyl-AMP + H2O <=> 5-(5-Phospho-D-ribosylaminoformimino)-1-(5-phosphoribosyl)-imidazole-4-carboxamide (R04037, EC 3.5.4.19). Catalysed by phosphoribosyl-AMP cyclohydrolase / phosphoribosyl-ATP pyrophosphohydrolase: C2U54_19750.
4) 5-(5-Phospho-D-ribosylaminoformimino)-1-(5-phosphoribosyl)-imidazole-4-carboxamide <=> N-(5'-Phospho-D-1'-ribulosylformimino)-5-amino-1-(5''-phospho-D-ribosyl)-4-imidazolecarboxamide (R04640, EC 5.3.1.16). Catalysed by phosphoribosylformimino-5-aminoimidazole carboxamide ribotide isomerase: hisA (C2U54_19740).
5) N-(5'-Phospho-D-1'-ribulosylformimino)-5-amino-1-(5''-phospho-D-ribosyl)-4-imidazolecarboxamide <=> D-erythro-1-(Imidazol-4-yl)glycerol 3-phosphate. N-(5'-Phospho-D-1'-ribulosylformimino)-5-amino-1-(5''-phospho-D-ribosyl)-4-imidazolecarboxamide + L-Glutamine <=> D-erythro-1-(Imidazol-4-yl)glycerol 3-phosphate + 1-(5'-Phosphoribosyl)-5-amino-4-imidazolecarboxamide + L-Glutamate (R04558, EC 4.3.2.10). Catalysed by imidazole glycerol-phosphate synthase subunit HisF: hisF (C2U54_19745); imidazole glycerol-phosphate synthase subunit HisH: hisH (C2U54_19735).
6) D-erythro-1-(Imidazol-4-yl)glycerol 3-phosphate <=> 3-(Imidazol-4-yl)-2-oxopropyl phosphate. D-erythro-1-(Imidazol-4-yl)glycerol 3-phosphate <=> 3-(Imidazol-4-yl)-2-oxopropyl phosphate + H2O (R03457, EC 4.2.1.19). Catalysed by imidazoleglycerol-phosphate dehydratase / histidinol-phosphatase: C2U54_19730.
7) 3-(Imidazol-4-yl)-2-oxopropyl phosphate <=> L-Histidinol phosphate. L-Histidinol phosphate + 2-Oxoglutarate <=> 3-(Imidazol-4-yl)-2-oxopropyl phosphate + L-Glutamate (R03243, EC 2.6.1.9). Catalysed by histidinol-phosphate aminotransferase: C2U54_19725.
8) L-Histidinol phosphate <=> L-Histidinol. L-Histidinol phosphate + H2O <=> L-Histidinol + Orthophosphate (R03013, EC 3.1.3.15). Catalysed by imidazoleglycerol-phosphate dehydratase / histidinol-phosphatase: C2U54_19730.
9) L-Histidinol <=> L-Histidinal. L-Histidinol + NAD+ <=> L-Histidinal + NADH + H+ (R03012, EC 1.1.1.23). Catalysed by histidinol dehydrogenase: hisD (C2U54_19720).
10) L-Histidinal <=> L-Histidine. L-Histidinal + H2O + NAD+ <=> L-Histidine + NADH + H+ (R01163, EC 1.1.1.23). Catalysed by histidinol dehydrogenase: hisD.

Menaquinone biosynthesis, chorismate (+ polyprenyl-PP) => menaquinol (module M00116, complete in this genome):
1) Chorismate <=> Isochorismate (R01717, EC 5.4.4.2). Catalysed by isochorismate synthase: C2U54_10835; menaquinone-specific isochorismate synthase: C2U54_20715.
2) Isochorismate <=> 2-Succinyl-5-enolpyruvyl-6-hydroxy-3-cyclohexene-1-carboxylate. Isochorismate + 2-Oxoglutarate <=> 2-Succinyl-5-enolpyruvyl-6-hydroxy-3-cyclohexene-1-carboxylate + CO2 (R08165, EC 2.2.1.9). Catalysed by 2-succinyl-5-enolpyruvyl-6-hydroxy-3-cyclohexene-1-carboxylate synthase: C2U54_20710.
3) 2-Succinyl-5-enolpyruvyl-6-hydroxy-3-cyclohexene-1-carboxylate <=> (1R,6R)-6-Hydroxy-2-succinylcyclohexa-2,4-diene-1-carboxylate. 2-Succinyl-5-enolpyruvyl-6-hydroxy-3-cyclohexene-1-carboxylate <=> (1R,6R)-6-Hydroxy-2-succinylcyclohexa-2,4-diene-1-carboxylate + Pyruvate (R08166, EC 4.2.99.20). Catalysed by 2-succinyl-6-hydroxy-2,4-cyclohexadiene-1-carboxylate synthase: C2U54_20705.
4) (1R,6R)-6-Hydroxy-2-succinylcyclohexa-2,4-diene-1-carboxylate <=> 2-Succinylbenzoate. 2-Succinylbenzoate + H2O <=> (1R,6R)-6-Hydroxy-2-succinylcyclohexa-2,4-diene-1-carboxylate (R04031, EC 4.2.1.113). Catalysed by o-succinylbenzoate synthase: C2U54_20695.
5) 2-Succinylbenzoate <=> 2-Succinylbenzoyl-CoA. ATP + 2-Succinylbenzoate + CoA <=> AMP + Diphosphate + 2-Succinylbenzoyl-CoA (R04030, EC 6.2.1.26). Catalysed by o-succinylbenzoate---CoA ligase: C2U54_20690.
6) 2-Succinylbenzoyl-CoA <=> 1,4-Dihydroxy-2-naphthoyl-CoA. 2-Succinylbenzoyl-CoA <=> 1,4-Dihydroxy-2-naphthoyl-CoA + H2O (R07263, EC 4.1.3.36). Catalysed by naphthoate synthase: C2U54_20700.
7) 1,4-Dihydroxy-2-naphthoyl-CoA <=> 1,4-Dihydroxy-2-naphthoate. 1,4-Dihydroxy-2-naphthoyl-CoA + H2O <=> 1,4-Dihydroxy-2-naphthoate + CoA (R07262, EC 3.1.2.28). Catalysed by 1,4-dihydroxy-2-naphthoyl-CoA hydrolase: C2U54_14825.
8) 1,4-Dihydroxy-2-naphthoate + all-trans-Polyprenyl diphosphate <=> Demethylmenaquinol. all-trans-Polyprenyl diphosphate + 1,4-Dihydroxy-2-naphthoate <=> Demethylmenaquinol + Diphosphate + CO2 (R10757, EC 2.5.1.74). Catalysed by 1,4-dihydroxy-2-naphthoate polyprenyltransferase: C2U54_04150.
9) Demethylmenaquinol <=> Menaquinol. Demethylmenaquinol + S-Adenosyl-L-methionine <=> Menaquinol + S-Adenosyl-L-homocysteine (R09736, EC 2.1.1.163). Catalysed by demethylmenaquinone methyltransferase / 2-methoxy-6-polyprenyl-1,4-benzoquinol methylase: C2U54_03625.

Ubiquinone biosynthesis, prokaryotes, chorismate (+ polyprenyl-PP) => ubiquinol (module M00117, complete in this genome):
1) Chorismate <=> 4-Hydroxybenzoate. 4-Hydroxybenzoate + Pyruvate <=> Chorismate (R01302, EC 4.1.3.40). Catalysed by chorismate lyase: C2U54_06160.
2) 4-Hydroxybenzoate + all-trans-Polyprenyl diphosphate <=> 4-Hydroxy-3-polyprenylbenzoate. all-trans-Polyprenyl diphosphate + 4-Hydroxybenzoate <=> 4-Hydroxy-3-polyprenylbenzoate + Diphosphate (R05000, EC 2.5.1.39). Catalysed by 4-hydroxybenzoate polyprenyltransferase: ubiA (C2U54_06165).
3) 4-Hydroxy-3-polyprenylbenzoate <=> 2-Polyprenylphenol. 2-Polyprenylphenol + CO2 <=> 4-Hydroxy-3-polyprenylbenzoate (R04985, EC 4.1.1.98). Catalysed by 4-hydroxy-3-polyprenylbenzoate decarboxylase: C2U54_03585; flavin prenyltransferase: C2U54_20915, C2U54_23315.
4) 2-Polyprenylphenol <=> 2-Polyprenyl-6-hydroxyphenol. 2-Polyprenylphenol + NADPH + H+ + Oxygen <=> 2-Polyprenyl-6-hydroxyphenol + NADP+ + H2O (R08768, EC 1.14.13.240). Catalysed by 2-polyprenylphenol 6-hydroxylase: C2U54_00260.
5) 2-Polyprenyl-6-hydroxyphenol <=> 2-Polyprenyl-6-methoxyphenol. 2-Polyprenyl-6-hydroxyphenol + S-Adenosyl-L-methionine <=> 2-Polyprenyl-6-methoxyphenol + S-Adenosyl-L-homocysteine (R08769, EC 2.1.1.222). Catalysed by 2-polyprenyl-6-hydroxyphenyl methylase / 3-demethylubiquinone-9 3-methyltransferase: C2U54_20605.
6) 2-Polyprenyl-6-methoxyphenol <=> 2-Methoxy-6-all-trans-polyprenyl-1,4-benzoquinol. 2-Polyprenyl-6-methoxyphenol + Oxygen <=> 2-Methoxy-6-all-trans-polyprenyl-1,4-benzoquinol + H2O (R12658, EC 1.14.13.-). Catalysed by 2-octaprenyl-6-methoxyphenol hydroxylase: C2U54_00265.
7) 2-Methoxy-6-all-trans-polyprenyl-1,4-benzoquinol <=> 5-Methoxy-2-methyl-3-(all-trans-polyprenyl)benzene-1,4-diol. S-Adenosyl-L-methionine + 2-Methoxy-6-all-trans-polyprenyl-1,4-benzoquinol <=> S-Adenosyl-L-homocysteine + 5-Methoxy-2-methyl-3-(all-trans-polyprenyl)benzene-1,4-diol (R09737, EC 2.1.1.201). Catalysed by demethylmenaquinone methyltransferase / 2-methoxy-6-polyprenyl-1,4-benzoquinol methylase: C2U54_03625.
8) 5-Methoxy-2-methyl-3-(all-trans-polyprenyl)benzene-1,4-diol <=> 3-Demethylubiquinol. 5-Methoxy-2-methyl-3-(all-trans-polyprenyl)benzene-1,4-diol + Reduced acceptor + Oxygen <=> 3-Demethylubiquinol + Acceptor + H2O (R12067, EC 1.14.99.60). Catalysed by 3-demethoxyubiquinol 3-hydroxylase: ubiF (C2U54_11150).
9) 3-Demethylubiquinol <=> Ubiquinol. S-Adenosyl-L-methionine + 3-Demethylubiquinol <=> S-Adenosyl-L-homocysteine + Ubiquinol (R12657, EC 2.1.1.64). Catalysed by 2-polyprenyl-6-hydroxyphenyl methylase / 3-demethylubiquinone-9 3-methyltransferase: C2U54_20605.

C5 isoprenoid biosynthesis, non-mevalonate pathway (module M00096, complete in this genome):
1) D-Glyceraldehyde 3-phosphate + Pyruvate <=> 1-Deoxy-D-xylulose 5-phosphate. Pyruvate + D-Glyceraldehyde 3-phosphate <=> 1-Deoxy-D-xylulose 5-phosphate + CO2 (R05636, EC 2.2.1.7). Catalysed by 1-deoxy-D-xylulose-5-phosphate synthase: C2U54_09885.
2) 1-Deoxy-D-xylulose 5-phosphate <=> 2-C-Methyl-D-erythritol 4-phosphate. 2-C-Methyl-D-erythritol 4-phosphate + NADP+ <=> 1-Deoxy-D-xylulose 5-phosphate + NADPH + H+ (R05688, EC 1.1.1.267). Catalysed by 1-deoxy-D-xylulose-5-phosphate reductoisomerase: C2U54_09110.
3) 2-C-Methyl-D-erythritol 4-phosphate <=> 4-(Cytidine 5'-diphospho)-2-C-methyl-D-erythritol. 2-C-Methyl-D-erythritol 4-phosphate + CTP <=> 4-(Cytidine 5'-diphospho)-2-C-methyl-D-erythritol + Diphosphate (R05633, EC 2.7.7.60). Catalysed by 2-C-methyl-D-erythritol 4-phosphate cytidylyltransferase: C2U54_23360.
4) 4-(Cytidine 5'-diphospho)-2-C-methyl-D-erythritol <=> 2-Phospho-4-(cytidine 5'-diphospho)-2-C-methyl-D-erythritol. 4-(Cytidine 5'-diphospho)-2-C-methyl-D-erythritol + ATP <=> 2-Phospho-4-(cytidine 5'-diphospho)-2-C-methyl-D-erythritol + ADP (R05634, EC 2.7.1.148). Catalysed by 4-diphosphocytidyl-2-C-methyl-D-erythritol kinase: C2U54_18345.
5) 2-Phospho-4-(cytidine 5'-diphospho)-2-C-methyl-D-erythritol <=> 2-C-Methyl-D-erythritol 2,4-cyclodiphosphate. 2-Phospho-4-(cytidine 5'-diphospho)-2-C-methyl-D-erythritol <=> 2-C-Methyl-D-erythritol 2,4-cyclodiphosphate + CMP (R05637, EC 4.6.1.12). Catalysed by 2-C-methyl-D-erythritol 2,4-cyclodiphosphate synthase: C2U54_23355.
6) 2-C-Methyl-D-erythritol 2,4-cyclodiphosphate <=> 1-Hydroxy-2-methyl-2-butenyl 4-diphosphate. 2-C-Methyl-D-erythritol 2,4-cyclodiphosphate + 2 Reduced ferredoxin <=> 1-Hydroxy-2-methyl-2-butenyl 4-diphosphate + H2O + 2 Oxidized ferredoxin (R08689, EC 1.17.7.1). Catalysed by (E)-4-hydroxy-3-methylbut-2-enyl-diphosphate synthase: C2U54_22035. Alternatively: 1-Hydroxy-2-methyl-2-butenyl 4-diphosphate + H2O + Oxidized flavodoxin <=> 2-C-Methyl-D-erythritol 2,4-cyclodiphosphate + Reduced flavodoxin (R10859, EC 1.17.7.3). Catalysed by (E)-4-hydroxy-3-methylbut-2-enyl-diphosphate synthase: C2U54_22035.
7) 1-Hydroxy-2-methyl-2-butenyl 4-diphosphate <=> Isopentenyl diphosphate. 1-Hydroxy-2-methyl-2-butenyl 4-diphosphate + 2 Reduced ferredoxin + 2 H+ <=> Isopentenyl diphosphate + 2 Oxidized ferredoxin + H2O (R05884, EC 1.17.7.4). Catalysed by 4-hydroxy-3-methylbut-2-en-1-yl diphosphate reductase: C2U54_08435.
8) Isopentenyl diphosphate <=> Dimethylallyl diphosphate (R01123, EC 5.3.3.2). Catalysed by isopentenyl-diphosphate Delta-isomerase: C2U54_12110.

Siroheme biosynthesis, glutamyl-tRNA => siroheme (module M00846, complete in this genome):
1) L-Glutamyl-tRNA(Glu) <=> (S)-4-Amino-5-oxopentanoate. Reaction R04109 (C2U54_18335), as in step 2 of module M00121.
2) (S)-4-Amino-5-oxopentanoate <=> 5-Aminolevulinate. Reaction R02272 (hemL), as in step 3 of module M00121.
3) 5-Aminolevulinate <=> Porphobilinogen. Reaction R00036 (C2U54_09645), as in step 4 of module M00121.
4) Porphobilinogen <=> Hydroxymethylbilane. Reaction R00084 (C2U54_03765), as in step 5 of module M00121.
5) Hydroxymethylbilane <=> Uroporphyrinogen III. Reaction R03165 (C2U54_03770), as in step 6 of module M00121.
6) Uroporphyrinogen III <=> Precorrin 2. 2 S-Adenosyl-L-methionine + Uroporphyrinogen III <=> 2 S-Adenosyl-L-homocysteine + Precorrin 2 (R03194, EC 2.1.1.107). Catalysed by uroporphyrin-III C-methyltransferase / precorrin-2 dehydrogenase / sirohydrochlorin ferrochelatase: cobA (C2U54_02880), cobA (C2U54_23390); uroporphyrin-III C-methyltransferase: C2U54_03775.
7) Precorrin 2 <=> Sirohydrochlorin. Precorrin 2 + NAD+ <=> Sirohydrochlorin + NADH + H+ (R03947, EC 1.3.1.76). Catalysed by uroporphyrin-III C-methyltransferase / precorrin-2 dehydrogenase / sirohydrochlorin ferrochelatase: cobA.
8) Sirohydrochlorin <=> Siroheme. Siroheme + 2 H+ <=> Fe2+ + Sirohydrochlorin (R02864, EC 4.99.1.4). Catalysed by uroporphyrin-III C-methyltransferase / precorrin-2 dehydrogenase / sirohydrochlorin ferrochelatase: cobA.

Ubiquinone biosynthesis, O2-independent, prokaryotes, chorismate (+ polyprenyl-PP) => ubiquinol (module M00989, complete in this genome):
1) Chorismate <=> 4-Hydroxybenzoate. Reaction R01302 (C2U54_06160), as in step 1 of module M00117.
2) 4-Hydroxybenzoate + all-trans-Polyprenyl diphosphate <=> 4-Hydroxy-3-polyprenylbenzoate. Reaction R05000 (ubiA), as in step 2 of module M00117.
3) 4-Hydroxy-3-polyprenylbenzoate <=> 2-Polyprenylphenol. Reaction R04985 (C2U54_03585, C2U54_20915, C2U54_23315), as in step 3 of module M00117.
4) 2-Polyprenylphenol <=> 2-Polyprenyl-6-hydroxyphenol. 2-Polyprenylphenol + Prephenate + Acceptor <=> 2-Polyprenyl-6-hydroxyphenol + Phenylpyruvate + CO2 + Reduced acceptor (R13439, EC 1.97.1.15). Catalysed by 2-(all-trans-polyprenyl)phenol 6-hydroxylase (prephenate) UbiU: C2U54_01845; 2-(all-trans-polyprenyl)phenol 6-hydroxylase (prephenate) UbiV: C2U54_01850.
5) 2-Polyprenyl-6-hydroxyphenol <=> 2-Polyprenyl-6-methoxyphenol. Reaction R08769 (C2U54_20605), as in step 5 of module M00117.
6) 2-Polyprenyl-6-methoxyphenol <=> 2-Methoxy-6-all-trans-polyprenyl-1,4-benzoquinol. 2-Polyprenyl-6-methoxyphenol + Prephenate + Acceptor <=> 2-Methoxy-6-all-trans-polyprenyl-1,4-benzoquinol + Phenylpyruvate + CO2 + Reduced acceptor (R13440, EC 1.97.1.15). Catalysed by 2-(all-trans-polyprenyl)phenol 6-hydroxylase (prephenate) UbiU: C2U54_01845; 2-(all-trans-polyprenyl)phenol 6-hydroxylase (prephenate) UbiV: C2U54_01850.
7) 2-Methoxy-6-all-trans-polyprenyl-1,4-benzoquinol <=> 5-Methoxy-2-methyl-3-(all-trans-polyprenyl)benzene-1,4-diol. Reaction R09737 (C2U54_03625), as in step 7 of module M00117.
8) 5-Methoxy-2-methyl-3-(all-trans-polyprenyl)benzene-1,4-diol <=> 3-Demethylubiquinol. 5-Methoxy-2-methyl-3-(all-trans-polyprenyl)benzene-1,4-diol + Prephenate + Acceptor <=> 3-Demethylubiquinol + Phenylpyruvate + CO2 + Reduced acceptor (R13441, EC 1.97.1.15). Catalysed by 2-(all-trans-polyprenyl)phenol 6-hydroxylase (prephenate) UbiU: C2U54_01845; 2-(all-trans-polyprenyl)phenol 6-hydroxylase (prephenate) UbiV: C2U54_01850.
9) 3-Demethylubiquinol <=> Ubiquinol. Reaction R12657 (C2U54_20605), as in step 9 of module M00117.

Shikimate pathway, phosphoenolpyruvate + erythrose-4P => chorismate (module M00022, complete in this genome):
1) Phosphoenolpyruvate + D-Erythrose 4-phosphate <=> 2-Dehydro-3-deoxy-D-arabino-heptonate 7-phosphate. Phosphoenolpyruvate + D-Erythrose 4-phosphate + H2O <=> 2-Dehydro-3-deoxy-D-arabino-heptonate 7-phosphate + Orthophosphate (R01826, EC 2.5.1.54). Catalysed by 3-deoxy-7-phosphoheptulonate synthase: C2U54_11510, C2U54_14785, C2U54_22485.
2) 2-Dehydro-3-deoxy-D-arabino-heptonate 7-phosphate <=> 3-Dehydroquinate. 2-Dehydro-3-deoxy-D-arabino-heptonate 7-phosphate <=> 3-Dehydroquinate + Orthophosphate (R03083, EC 4.2.3.4). Catalysed by 3-dehydroquinate synthase: C2U54_02915.
3) 3-Dehydroquinate <=> 3-Dehydroshikimate. 3-Dehydroquinate <=> 3-Dehydroshikimate + H2O (R03084, EC 4.2.1.10). Catalysed by 3-dehydroquinate dehydratase II: aroQ (C2U54_02355).
4) 3-Dehydroshikimate <=> Shikimate. Shikimate + NADP+ <=> 3-Dehydroshikimate + NADPH + H+ (R02413, EC 1.1.1.25). Catalysed by shikimate dehydrogenase: C2U54_02505.
5) Shikimate <=> Shikimate 3-phosphate. ATP + Shikimate <=> ADP + Shikimate 3-phosphate (R02412, EC 2.7.1.71). Catalysed by shikimate kinase: C2U54_02920, C2U54_09725.
6) Shikimate 3-phosphate <=> 5-O-(1-Carboxyvinyl)-3-phosphoshikimate. Phosphoenolpyruvate + Shikimate 3-phosphate <=> Orthophosphate + 5-O-(1-Carboxyvinyl)-3-phosphoshikimate (R03460, EC 2.5.1.19). Catalysed by 3-phosphoshikimate 1-carboxyvinyltransferase: aroA (C2U54_12535).
7) 5-O-(1-Carboxyvinyl)-3-phosphoshikimate <=> Chorismate. 5-O-(1-Carboxyvinyl)-3-phosphoshikimate <=> Chorismate + Orthophosphate (R01714, EC 4.2.3.5). Catalysed by chorismate synthase: C2U54_21005.

Tryptophan biosynthesis, chorismate => tryptophan (module M00023, complete in this genome):
1) Chorismate <=> Anthranilate. Chorismate + Ammonia <=> Anthranilate + Pyruvate + H2O (R00985, EC 4.1.3.27). Catalysed by anthranilate synthase component I: C2U54_18025; anthranilate synthase/phosphoribosyltransferase: C2U54_18030. Alternatively: Chorismate + L-Glutamine <=> Anthranilate + Pyruvate + L-Glutamate (R00986, EC 4.1.3.27). Catalysed by anthranilate synthase component I: C2U54_18025; anthranilate synthase/phosphoribosyltransferase: C2U54_18030.
2) Anthranilate <=> N-(5-Phospho-D-ribosyl)anthranilate. N-(5-Phospho-D-ribosyl)anthranilate + Diphosphate <=> Anthranilate + 5-Phospho-alpha-D-ribose 1-diphosphate (R01073, EC 2.4.2.18). Catalysed by anthranilate synthase/phosphoribosyltransferase: C2U54_18030.
3) N-(5-Phospho-D-ribosyl)anthranilate <=> 1-(2-Carboxyphenylamino)-1-deoxy-D-ribulose 5-phosphate (R03509, EC 5.3.1.24). Catalysed by indole-3-glycerol phosphate synthase / phosphoribosylanthranilate isomerase: C2U54_18035.
4) 1-(2-Carboxyphenylamino)-1-deoxy-D-ribulose 5-phosphate <=> Indoleglycerol phosphate. 1-(2-Carboxyphenylamino)-1-deoxy-D-ribulose 5-phosphate <=> Indoleglycerol phosphate + CO2 + H2O (R03508, EC 4.1.1.48). Catalysed by indole-3-glycerol phosphate synthase / phosphoribosylanthranilate isomerase: C2U54_18035.
5) Indoleglycerol phosphate <=> L-Tryptophan. L-Serine + Indoleglycerol phosphate <=> L-Tryptophan + D-Glyceraldehyde 3-phosphate + H2O (R02722, EC 4.2.1.20). Catalysed by tryptophan synthase alpha chain: C2U54_18045; tryptophan synthase beta chain: trpB (C2U54_18040).

Glyoxylate cycle (module M00012, complete in this genome):
1) Acetyl-CoA + Oxaloacetate <=> Citrate. Citrate + CoA <=> Acetyl-CoA + H2O + Oxaloacetate (R00351, EC 2.3.3.1). Catalysed by citrate synthase: gltA (C2U54_11360).
2) Citrate <=> cis-Aconitate. Citrate <=> cis-Aconitate + H2O (R01325, EC 4.2.1.3). Catalysed by aconitate hydratase: acnA (C2U54_17950); aconitate hydratase 2 / 2-methylisocitrate dehydratase: acnB (C2U54_08880).
3) cis-Aconitate <=> Isocitrate. Isocitrate <=> cis-Aconitate + H2O (R01900, EC 4.2.1.3). Catalysed by aconitate hydratase: acnA; aconitate hydratase 2 / 2-methylisocitrate dehydratase: acnB.
4) Isocitrate <=> Glyoxylate. Isocitrate <=> Succinate + Glyoxylate (R00479, EC 4.1.3.1). Catalysed by isocitrate/methylisocitrate lyase: C2U54_06045.
5) Acetyl-CoA + Glyoxylate <=> (S)-Malate. (S)-Malate + CoA <=> Acetyl-CoA + H2O + Glyoxylate (R00472, EC 2.3.3.9). Catalysed by malate synthase: C2U54_06040.
6) (S)-Malate <=> Oxaloacetate. (S)-Malate + NAD+ <=> Oxaloacetate + NADH + H+ (R00342, EC 1.1.1.37). Catalysed by malate dehydrogenase: C2U54_02245.

Threonine biosynthesis, aspartate => homoserine => threonine (module M00018, complete in this genome):
1) L-Aspartate <=> 4-Phospho-L-aspartate. ATP + L-Aspartate <=> ADP + 4-Phospho-L-aspartate (R00480, EC 2.7.2.4). Catalysed by aspartate kinase: C2U54_06110; bifunctional aspartokinase / homoserine dehydrogenase 1: C2U54_08320; bifunctional aspartokinase / homoserine dehydrogenase 2: metL (C2U54_04105).
2) 4-Phospho-L-aspartate <=> L-Aspartate 4-semialdehyde. L-Aspartate 4-semialdehyde + Orthophosphate + NADP+ <=> 4-Phospho-L-aspartate + NADPH + H+ (R02291, EC 1.2.1.11). Catalysed by aspartate-semialdehyde dehydrogenase: asd (C2U54_03115).
3) L-Aspartate 4-semialdehyde <=> L-Homoserine. L-Homoserine + NAD+ <=> L-Aspartate 4-semialdehyde + NADH + H+ (R01773, EC 1.1.1.3). Catalysed by bifunctional aspartokinase / homoserine dehydrogenase 1: C2U54_08320; bifunctional aspartokinase / homoserine dehydrogenase 2: metL. Alternatively: L-Homoserine + NADP+ <=> L-Aspartate 4-semialdehyde + NADPH + H+ (R01775, EC 1.1.1.3). Catalysed by bifunctional aspartokinase / homoserine dehydrogenase 1: C2U54_08320; bifunctional aspartokinase / homoserine dehydrogenase 2: metL.
4) L-Homoserine <=> O-Phospho-L-homoserine. ATP + L-Homoserine <=> ADP + O-Phospho-L-homoserine (R01771, EC 2.7.1.39). Catalysed by homoserine kinase: C2U54_08325.
5) O-Phospho-L-homoserine <=> L-Threonine. O-Phospho-L-homoserine + H2O <=> L-Threonine + Orthophosphate (R01466, EC 4.2.3.1). Catalysed by threonine synthase: C2U54_08330.

Lycopene biosynthesis, geranylgeranyl-PP => lycopene (module M00097, complete in this genome):
1) Geranylgeranyl diphosphate <=> Prephytoene diphosphate. 2 Geranylgeranyl diphosphate <=> Diphosphate + Prephytoene diphosphate (R02065, EC 2.5.1.32). Catalysed by 15-cis-phytoene synthase: C2U54_12125.
2) Prephytoene diphosphate <=> 15-cis-Phytoene. Prephytoene diphosphate <=> Diphosphate + 15-cis-Phytoene (R04218, EC 2.5.1.32). Catalysed by 15-cis-phytoene synthase: C2U54_12125.
3) 15-cis-Phytoene <=> 15,9'-dicis-Phytofluene. Reaction R09653. No gene is listed for this step.
4) 15,9'-dicis-Phytofluene <=> 9,15,9'-tricis-zeta-Carotene. Reaction R09654. No gene is listed for this step.
5) 9,15,9'-tricis-zeta-Carotene <=> 9,9'-dicis-zeta-Carotene. Reaction R09655. No gene is listed for this step.
6) 9,9'-dicis-zeta-Carotene <=> 7,9,9'-tricis-Neurosporene. Reaction R09656. No gene is listed for this step.
7) 7,9,9'-tricis-Neurosporene <=> 7,9,7',9'-tetracis-Lycopene. Reaction R09658. No gene is listed for this step.
8) 7,9,7',9'-tetracis-Lycopene <=> Lycopene. Reaction R07512. No gene is listed for this step.
9) From the product of step 2: 15-cis-Phytoene <=> all-trans-Phytofluene. 15-cis-Phytoene + Acceptor <=> all-trans-Phytofluene + Reduced acceptor (R09692, EC 1.3.99.28, 1.3.99.29, 1.3.99.31). Catalysed by phytoene desaturase: C2U54_12120.
10) all-trans-Phytofluene <=> all-trans-zeta-Carotene. all-trans-Phytofluene + Acceptor <=> all-trans-zeta-Carotene + Reduced acceptor (R04787, EC 1.3.99.28, 1.3.99.29, 1.3.99.31). Catalysed by phytoene desaturase: C2U54_12120.
11) all-trans-zeta-Carotene <=> all-trans-Neurosporene. all-trans-zeta-Carotene + Reduced acceptor + Oxygen <=> all-trans-Neurosporene + 2 H2O + Acceptor (R04798, EC 1.3.99.26, 1.3.99.28, 1.3.99.31). Catalysed by phytoene desaturase: C2U54_12120.
12) all-trans-Neurosporene <=> Lycopene. all-trans-Neurosporene + Reduced acceptor + Oxygen <=> Lycopene + Acceptor + 2 H2O (R04800, EC 1.3.99.26, 1.3.99.31). Catalysed by phytoene desaturase: C2U54_12120.

Trehalose biosynthesis, D-glucose-1P => trehalose (module M00565, complete in this genome):
1) D-Glucose 1-phosphate <=> ADP-glucose. ATP + D-Glucose 1-phosphate <=> Diphosphate + ADP-glucose (R00948, EC 2.7.7.27). Catalysed by glucose-1-phosphate adenylyltransferase: glgC (C2U54_03100).
2) ADP-glucose <=> Amylose. ADP-glucose + Amylose <=> ADP + Amylose (R02421, EC 2.4.1.21). Catalysed by starch synthase: C2U54_03095.
3) Amylose <=> Starch (R02110, EC 2.4.1.18). Catalysed by 1,4-alpha-glucan branching enzyme: C2U54_03110.
4) Starch <=> Maltodextrin. Starch + n H2O <=> (n+1) Maltodextrin (R11261, EC 3.2.1.68). Catalysed by isoamylase: glgX (C2U54_16425).
5) Maltodextrin <=> 1-alpha-D-[(1->4)-alpha-D-Glucosyl](n-1)-alpha-D-glucopyranoside (R01824, EC 5.4.99.15). Catalysed by (1->4)-alpha-D-glucan 1-alpha-D-glucosylmutase: treY (C2U54_16430).
6) 1-alpha-D-[(1->4)-alpha-D-Glucosyl](n-1)-alpha-D-glucopyranoside <=> alpha,alpha-Trehalose. 1-alpha-D-[(1->4)-alpha-D-Glucosyl](n-1)-alpha-D-glucopyranoside + H2O <=> alpha,alpha-Trehalose + Maltodextrin (R11256, EC 3.2.1.141). Catalysed by maltooligosyltrehalose trehalohydrolase: treZ (C2U54_16435).

Pantothenate biosynthesis, valine/L-aspartate => pantothenate (module M00119, complete in this genome):
1) L-Valine <=> 3-Methyl-2-oxobutanoic acid. Reaction R01214 (C2U54_03920), as in step 5 of module M00019.
2) 3-Methyl-2-oxobutanoic acid <=> 2-Dehydropantoate. 5,10-Methylenetetrahydrofolate + 3-Methyl-2-oxobutanoic acid + H2O <=> Tetrahydrofolate + 2-Dehydropantoate (R01226, EC 2.1.2.11). Catalysed by 3-methyl-2-oxobutanoate hydroxymethyltransferase: panB (C2U54_08955).
3) 2-Dehydropantoate <=> (R)-Pantoate. (R)-Pantoate + NADP+ <=> 2-Dehydropantoate + NADPH + H+ (R02472, EC 1.1.1.169). Catalysed by 2-dehydropantoate 2-reductase: C2U54_09910.
4) New starting compound: L-Aspartate <=> beta-Alanine. L-Aspartate <=> beta-Alanine + CO2 (R00489, EC 4.1.1.11). Catalysed by aspartate 1-decarboxylase: panD (C2U54_08945).
5) (R)-Pantoate + beta-Alanine <=> Pantothenate. ATP + (R)-Pantoate + beta-Alanine <=> AMP + Diphosphate + Pantothenate (R02473, EC 6.3.2.1). Catalysed by pantoate--beta-alanine ligase: C2U54_08950.

Leucine biosynthesis, 2-oxoisovalerate => 2-oxoisocaproate (module M00432, complete in this genome):
1) 3-Methyl-2-oxobutanoic acid + Acetyl-CoA <=> alpha-Isopropylmalate. alpha-Isopropylmalate + CoA <=> Acetyl-CoA + 3-Methyl-2-oxobutanoic acid + H2O (R01213, EC 2.3.3.13). Catalysed by 2-isopropylmalate synthase: C2U54_08650, leuA (C2U54_13030).
2) alpha-Isopropylmalate <=> (2R,3S)-3-Isopropylmalate. alpha-Isopropylmalate <=> 2-Isopropylmaleate + H2O (R03968, EC 4.2.1.33). Catalysed by 3-isopropylmalate/(R)-2-methylmalate dehydratase large subunit: leuC (C2U54_08640); 3-isopropylmalate/(R)-2-methylmalate dehydratase small subunit: leuD (C2U54_08635). Then: (2R,3S)-3-Isopropylmalate <=> 2-Isopropylmaleate + H2O (R04001, EC 4.2.1.33). Catalysed by 3-isopropylmalate/(R)-2-methylmalate dehydratase large subunit: leuC; 3-isopropylmalate/(R)-2-methylmalate dehydratase small subunit: leuD.
3) (2R,3S)-3-Isopropylmalate => 4-Methyl-2-oxopentanoate. (2R,3S)-3-Isopropylmalate + NAD+ <=> (2S)-2-Isopropyl-3-oxosuccinate + NADH + H+ (R04426, EC 1.1.1.85). Catalysed by 3-isopropylmalate dehydrogenase: leuB (C2U54_08645). Then: 4-Methyl-2-oxopentanoate + CO2 <=> (2S)-2-Isopropyl-3-oxosuccinate (R01652). Non-enzymatic.

dTDP-L-Rha biosynthesis, Glc-1P => dTDP-L-Rha (module M00793, complete in this genome):
1) D-Glucose 1-phosphate <=> dTDP-glucose. dTTP + D-Glucose 1-phosphate <=> Diphosphate + dTDP-glucose (R02328, EC 2.7.7.24). Catalysed by glucose-1-phosphate thymidylyltransferase: C2U54_07860, C2U54_19800.
